A KEGG organism pathway
Organism: Bacillus cereus ATCC 10987 (Prokaryotes > Bacteria > Bacilli > Bacillus)
The steps and any description are KEGG's general ones. This genome's genes are matched to them by orthology.

[Reactions]
* Homogentisate => 4-Maleylacetoacetate. Homogentisate + Oxygen <=> 4-Maleylacetoacetate (R02519, EC 1.13.11.5). Catalysed by homogentisate 1,2-dioxygenase: BCE_0262.
* Acrylamide => Acrylic acid. Acrylic acid + Ammonia <=> Acrylamide + H2O (R05551, EC 3.5.1.4). Catalysed by amidase: BCE_2005, BCE_2143, BCE_2616.
* 3-Vinylcatechol => 2-Hydroxy-6-oxoocta-2,4,7-trienoate. 3-Vinylcatechol + Oxygen <=> 2-Hydroxy-6-oxoocta-2,4,7-trienoate (R05404, EC 1.13.11.2). Catalysed by catechol 2,3-dioxygenase: BCE_4441, BCE_3544.
* 2-Phenylacetamide => Phenylacetic acid. 2-Phenylacetamide + H2O <=> Phenylacetic acid + Ammonia (R02540, EC 3.5.1.4). Catalysed by amidase: BCE_2005, BCE_2143, BCE_2616.

The pathway described above: Styrene degradation - Bacillus cereus ATCC 10987
KEGG pathway bca00643
Class: Metabolism > Xenobiotics biodegradation and metabolism
